16bestgem Phytophthora infestans: PWY-5386-1
Organism: Phytophthora infestans
3 reactions and 11 genes.

1. (R)-S-Lactoylglutathione methylglyoxal-lyase (isomerizing) (GLYOXI-RXN)
   (R)-S-lactoylglutathione ⇌ methylglyoxal + glutathione  (cytosol)
   Genes: (PITG_07282T0) or (PITG_10385T0)

2. S-(2-Hydroxyacyl)glutathione hydrolase (GLYOXII-RXN)
   (R)-S-lactoylglutathione + H2O → H+ + glutathione + (R)-lactate  (cytosol)
   Genes: (PITG_01689T0) or (PITG_12946T0)

3. (R)-lactate:ferricytochrome-c 2-oxidoreductase (D-LACTATE-DEHYDROGENASE-CYTOCHROME-RXN)
   (R)-lactate + 2 an oxidized c-type cytochrome → pyruvate + 2 a reduced c-type cytochrome + 2 H+  (cytosol)
   Genes: (PITG_05555T0 and PITG_05553T0 and PITG_05556T0) or (PITG_02246T0 and PITG_02245T0) or (PITG_01713T0) or (PITG_06905T0)